SRR9220682.asm1 (Gibbons-Lab/2021_microbiome_course_data): Pentose phosphate pathway
Organism: an organism or community that the file does not name
14 reactions and 19 genes.
The model file names no subsystems; reactions are grouped by the subsystem or pathway that their identifiers have in BiGG, VMH, KEGG or MetaCyc, so a group may be only a fragment of its pathway.

reaction | equation | compartment | EC | gene rule | PMID
G6PI: Glucose 6 phosphate isomerase | D-Glucose 6-phosphate <-> Beta D glucose 6 phosphate | cytosol | 5.1.3.15, 5.3.1.9 | k141_113_30 | -
G6PBDH: Beta-D-Glucose-6-phosphate NADP+ 1-oxoreductase | Beta D glucose 6 phosphate + Nicotinamide adenine dinucleotide phosphate -> 6-phospho-D-glucono-1,5-lactone + H+ + Nicotinamide adenine dinucleotide phosphate - reduced | cytosol | 1.1.1.363, 1.1.1.49 | - | -
PGL: 6-phosphogluconolactonase | 6-phospho-D-glucono-1,5-lactone + H2O -> 6-Phospho-D-gluconate + H+ | cytosol | 3.1.1.31 | k141_60_51 or k141_96_30 | -
EDD: 6-phosphogluconate dehydratase | 6-Phospho-D-gluconate -> 2-Dehydro-3-deoxy-D-gluconate 6-phosphate + H2O | cytosol | 4.2.1.12 | k141_104_5 | -
EDA: 2-dehydro-3-deoxy-phosphogluconate aldolase | 2-Dehydro-3-deoxy-D-gluconate 6-phosphate -> Glyceraldehyde 3-phosphate + Pyruvate | cytosol | 4.1.2.14, 4.1.2.55 | k141_68_30 or k141_73_108 | -
TALA: Transaldolase | Glyceraldehyde 3-phosphate + Sedoheptulose 7-phosphate <-> D-Erythrose 4-phosphate + D-Fructose 6-phosphate | cytosol | 2.2.1.2 | k141_96_237 | -
FBA3: Sedoheptulose 1,7-bisphosphate D-glyceraldehyde-3-phosphate-lyase | Sedoheptulose 1,7-bisphosphate <-> Dihydroxyacetone phosphate + D-Erythrose 4-phosphate | cytosol | 4.1.2.13 | k141_105_3 or k141_47_134 or k141_74_7 | -
TKT2: Transketolase | D-Erythrose 4-phosphate + D-Xylulose 5-phosphate <-> D-Fructose 6-phosphate + Glyceraldehyde 3-phosphate | cytosol | 2.2.1.1 | k141_96_238 or k141_96_239 or (k141_96_238 and k141_96_239) | -
TKT1: Transketolase | Alpha-D-Ribose 5-phosphate + D-Xylulose 5-phosphate <-> Glyceraldehyde 3-phosphate + Sedoheptulose 7-phosphate | cytosol | 2.2.1.1 | k141_96_238 or k141_96_239 or (k141_96_238 and k141_96_239) | -
PFK_3: Phosphofructokinase (s7p) | ATP + Sedoheptulose 7-phosphate -> ADP + H+ + Sedoheptulose 1,7-bisphosphate | cytosol | 2.7.1.11 | k141_17_61 or k141_93_11 or k141_96_231 | -
SBP: Sedoheptulose-bisphosphatase | H2O + Sedoheptulose 1,7-bisphosphate -> Phosphate + Sedoheptulose 7-phosphate | cytosol | 3.1.3.11, 3.1.3.37 | k141_23_28 | -
PPM2_2 | 2-deoxy-alpha-D-ribose 1-phosphate -> 2-Deoxy-D-ribose 5-phosphate + 2 H+ | cytosol | - | k141_73_122 | -
RPI: Ribose-5-phosphate isomerase | Alpha-D-Ribose 5-phosphate <-> D-Ribulose 5-phosphate | cytosol | 5.3.1.6 | k141_17_91 | -
RPE: Ribulose 5-phosphate 3-epimerase | D-Ribulose 5-phosphate <-> D-Xylulose 5-phosphate | cytosol | 5.1.3.1 | k141_12_67 | -